Pathway: Ether lipid metabolism - Escherichia coli K-12 W3110
KEGG pathway ecj00565
Organism: Escherichia coli K-12 W3110 (Prokaryotes > Bacteria > Enterobacteria > Escherichia)
The steps and any description are KEGG's general ones. This genome's genes are matched to them by orthology.
Class: Metabolism > Lipid metabolism

Reactions:
* O-1-Alk-1-enyl-2-acyl-sn-glycero-3-phosphoethanolamine => 1-(1-Alkenyl)-sn-glycero-3-phosphoethanolamine. O-1-Alk-1-enyl-2-acyl-sn-glycero-3-phosphoethanolamine + H2O <=> 1-(1-Alkenyl)-sn-glycero-3-phosphoethanolamine + Carboxylate (R07379, EC 3.1.1.4). Catalysed by phospholipase A1/A2: pldA (JW3794).
* 1-Radyl-2-acyl-sn-glycero-3-phosphocholine => 1-Organyl-2-lyso-sn-glycero-3-phosphocholine. 1-Radyl-2-acyl-sn-glycero-3-phosphocholine + H2O <=> 1-Organyl-2-lyso-sn-glycero-3-phosphocholine + Carboxylate (R07387, EC 3.1.1.4). Catalysed by phospholipase A1/A2: pldA.

Compounds on the reference map, across all species:
sn-Glycero-3-phosphocholine; Plasmenylcholine; sn-Glycero-3-phosphoethanolamine; 2-Acetyl-1-alkyl-sn-glycero-3-phosphate; 1-Alkyl-sn-glycerol; 1-Alkyl-2-acylglycerol; Acylglycerone phosphate; 1-Alkenyl-2-acylglycerol; O-Alkylglycerone phosphate; 1-Alkyl-2-acetyl-sn-glycerol; 1-Alkyl-sn-glycero-3-phosphate; 1-Organyl-2-lyso-sn-glycero-3-phosphocholine; 1-O-Alkyl-2-acetyl-3-acyl-sn-glycerol; 1-Alkyl-2-acylglycerophosphoethanolamine; 1-(1-Alkenyl)-sn-glycero-3-phosphocholine; 2-Acetyl-1-alkyl-sn-glycero-3-phosphocholine; 1-(1-Alkenyl)-sn-glycero-3-phosphoethanolamine; O-1-Alk-1-enyl-2-acyl-sn-glycero-3-phosphoethanolamine; 1-Radyl-2-acyl-sn-glycero-3-phosphocholine; 2-Acyl-1-alkyl-sn-glycero-3-phosphate; 1-(1-Alkenyl)-sn-glycerol; 1-(1-Alkenyl)-sn-glycero-3-phosphate; 2-Acyl-1-(1-alkenyl)-sn-glycero-3-phosphate; Seminolipid; Galactosyl-1-alkyl-2-acylglycerol

Related pathways:
* Glycerophospholipid metabolism
